Cysteine and methionine metabolism in Lactobacillus iners
Subsystem of Lactobacillus iners UPII 60-B (Tjmoutinho/Lactobacillus), a genome-scale metabolic model of Lactobacillus iners. It holds 5 reactions and 5 genes.
The model file names no subsystems; reactions are grouped by the subsystem or pathway that their identifiers have in BiGG, VMH, KEGG or MetaCyc, so a group may be only a fragment of its pathway.

reaction | equation | compartment | EC | gene rule | PMID
Methylthioadenosine methylthioribohydrolase | H2O + 5-Methylthioadenosine ⇌ Adenine + 5-Methylthio-D-ribose | cytosol | 3.2.2.16, 3.2.2.9 | 928328_._3_._peg_._963 and 928328_._3_._peg_._963 | -
S-Adenosyl-L-homocysteine homocysteinylribohydrolase | H2O + S-Adenosyl-homocysteine ⇌ Adenine + S-Ribosylhomocysteine | cytosol | 3.2.2.9 | 928328_._3_._peg_._963 and 928328_._3_._peg_._963 | -
ATP:L-methionine S-adenosyltransferase | H2O + ATP + L-Methionine → Phosphate + PPi + S-Adenosyl-L-methionine + H+ | cytosol | 2.5.1.6 | 928328_._3_._peg_._911 | -
3-Mercaptolactate:NAD+ oxidoreductase | NAD + 3-Mercaptolactate ⇌ NADH + H+ + Mercaptopyruvate | cytosol | 1.1.1.27 | 928328_._3_._peg_._639 or 928328_._3_._peg_._812 | -
S-Adenosyl-L-homocysteine hydrolase | H2O + S-Adenosyl-homocysteine ⇌ Homocysteine + Adenosine | cytosol | 3.3.1.1 | 928328_._3_._peg_._430 | -